Metabolic pathways - Mixta intestinalis (part 9 of 9)
KEGG pathway mint01100
Organism: Mixta intestinalis (Prokaryotes > Bacteria > Enterobacteria > Mixta)
Projected from a reference pathway through KEGG orthologs, so not all of it need apply to this organism.

Further reactions:
* O-Acetyl-L-homoserine <=> L-Homoserine. Acetyl-CoA + L-Homoserine <=> CoA + O-Acetyl-L-homoserine (R01776, EC 2.3.1.31). Catalysed by homoserine O-succinyltransferase/O-acetyltransferase: metA.
* Quinate <=> 3-Dehydroquinate. Quinate + PQQ <=> PQQH2 + 3-Dehydroquinate (R01873, EC 1.1.5.8). Catalysed by quinate dehydrogenase (quinone): quiA.
* O-Acetyl-L-homoserine <=> L-Homocysteine. O-Acetyl-L-homoserine + Thiosulfate + Thioredoxin + H+ <=> L-Homocysteine + Sulfite + Thioredoxin disulfide + Acetate (R02026). Catalysed by cystathionine gamma-synthase: metB.
* Mannitol <=> D-Mannitol 1-phosphate. D-Mannitol 1-phosphate + H2O <=> Mannitol + Orthophosphate (R02167, EC 3.1.3.22). Catalysed by mannitol-1-/sugar-/sorbitol-6-phosphatase: yfbT (C7M51_02108); mannitol-1-/sugar-/sorbitol-6-/2-deoxyglucose-6-phosphatase: yniC (C7M51_01128).
* D-Mannitol 1-phosphate <=> D-Fructose 6-phosphate. D-Mannitol 1-phosphate + NAD+ <=> D-Fructose 6-phosphate + NADH + H+ (R00758, EC 1.1.1.17). Catalysed by mannitol-1-phosphate 5-dehydrogenase: mtlD (C7M51_03649).
* (S)-Lactaldehyde <=> (S)-Lactate. (S)-Lactaldehyde + NAD+ + H2O <=> (S)-Lactate + NADH + H+ (R01446, EC 1.2.1.22). Catalysed by lactaldehyde dehydrogenase / glycolaldehyde dehydrogenase: aldA_2.
* (S)-Lactaldehyde <=> Methylglyoxal. (S)-Lactaldehyde + NAD+ <=> Methylglyoxal + NADH + H+ (R10715, EC 1.1.1.6). Catalysed by glycerol dehydrogenase: gldA.
* Arachidonate <=> Phosphatidylcholine. Phosphatidylcholine + H2O <=> 1-Acyl-sn-glycero-3-phosphocholine + Arachidonate (R01317, EC 3.1.1.4). Catalysed by phospholipase A1/A2: pldA.
* Nicotinamide-beta-riboside <=> Nicotinamide. Nicotinamide-beta-riboside + Orthophosphate <=> Nicotinamide + alpha-D-Ribose 1-phosphate (R02294, EC 2.4.2.1). Catalysed by purine-nucleoside phosphorylase: deoD.
* Nicotinamide-beta-riboside <=> Nicotinamide D-ribonucleotide. Nicotinamide D-ribonucleotide + H2O <=> Nicotinamide-beta-riboside + Orthophosphate (R02323, EC 3.1.3.5). Catalysed by 5'/3'-nucleotidase: surE; 5'-nucleotidase / UDP-sugar diphosphatase: mggB.
* Nicotinamide D-ribonucleotide <=> NAD+. NAD+ + H2O <=> AMP + Nicotinamide D-ribonucleotide (R00103, EC 3.6.1.22, 3.6.1.9). Catalysed by NAD+ diphosphatase: nudC; nucleoside triphosphate diphosphatase: mazG.
* Nicotinamide D-ribonucleotide <=> NAD+. ATP + Nicotinamide D-ribonucleotide <=> Diphosphate + NAD+ (R00137, EC 2.7.7.1, 2.7.7.18). Catalysed by nicotinate-nucleotide adenylyltransferase: nadD; HTH-type transcriptional regulator, transcriptional repressor of NAD biosynthesis genes: nadR.
* Nicotinamide D-ribonucleotide <=> Nicotinate D-ribonucleotide. Nicotinamide D-ribonucleotide + H2O <=> Nicotinate D-ribonucleotide + Ammonia (R02322, EC 3.5.1.42). Catalysed by nicotinamide-nucleotide amidase: pncC_2 (C7M51_02514).
* Nicotinamide-beta-riboside <=> Nicotinamide D-ribonucleotide. ATP + Nicotinamide-beta-riboside <=> ADP + Nicotinamide D-ribonucleotide (R02324, EC 2.7.1.22). Catalysed by HTH-type transcriptional regulator, transcriptional repressor of NAD biosynthesis genes: nadR.
* Propane-1-ol <=> Propanal. Propane-1-ol + NAD+ <=> Propanal + NADH + H+ (R02377, EC 1.1.1.202). Catalysed by 1-propanol dehydrogenase: adhE_1 (C7M51_00175).
* L-Rhamnose <=> L-Rhamnulose (R02437, EC 5.3.1.14). Catalysed by L-rhamnose isomerase: rhaA (C7M51_01336).
* L-Rhamnulose <=> L-Rhamnulose 1-phosphate. ATP + L-Rhamnulose <=> ADP + L-Rhamnulose 1-phosphate (R03014, EC 2.7.1.5). Catalysed by rhamnulokinase: rhaB.
* L-Rhamnulose 1-phosphate <=> Glycerone phosphate. L-Rhamnulose 1-phosphate <=> Glycerone phosphate + (S)-Lactaldehyde (R02263, EC 4.1.2.19). Catalysed by rhamnulose-1-phosphate aldolase: rhaD.
* L-Rhamnonate <=> 2-Dehydro-3-deoxy-L-rhamnonate. L-Rhamnonate <=> 2-Dehydro-3-deoxy-L-rhamnonate + H2O (R03774, EC 4.2.1.90). Catalysed by L-rhamnonate dehydratase: gci (C7M51_03600), rhmD (C7M51_03758).
* 2-Dehydro-3-deoxy-L-rhamnonate <=> (S)-Lactaldehyde. 2-Dehydro-3-deoxy-L-rhamnonate <=> (S)-Lactaldehyde + Pyruvate (R02261, EC 4.1.2.53). Catalysed by 2-dehydro-3-deoxy-L-rhamnonate aldolase: rhmA (C7M51_03756).
* Deoxycytidine <=> Deoxyuridine. Deoxycytidine + H2O <=> Deoxyuridine + Ammonia (R02485, EC 3.5.4.5). Catalysed by cytidine deaminase: cdd.
* Deoxyuridine <=> dUMP. ATP + Deoxyuridine <=> ADP + dUMP (R02099, EC 2.7.1.21). Catalysed by thymidine kinase: tdk.
* Deoxyuridine <=> dUMP. dUMP + H2O <=> Deoxyuridine + Orthophosphate (R02102, EC 3.1.3.5, 3.1.3.89, 3.1.3.-). Catalysed by 5'/3'-nucleotidase: surE; 5'-deoxynucleotidase: yfbR; pyrimidine 5'-nucleotidase: yjjG; 5'-nucleotidase / UDP-sugar diphosphatase: mggB.
* Deoxyuridine <=> Uracil. Deoxyuridine + Orthophosphate <=> Uracil + 2-Deoxy-D-ribose 1-phosphate (R02484, EC 2.4.2.3, 2.4.2.4, 2.4.2.1). Catalysed by uridine phosphorylase: udp; thymidine phosphorylase: deoA; purine-nucleoside phosphorylase: deoD.
* (R)-Lactaldehyde <=> Methylglyoxal. (R)-Lactaldehyde + NAD+ <=> Methylglyoxal + NADH + H+ (R02527, EC 1.1.1.79). Catalysed by glyoxylate/hydroxypyruvate reductase: ghrA.
* (R)-S-Lactoylglutathione <=> Methylglyoxal. (R)-S-Lactoylglutathione <=> Glutathione + Methylglyoxal (R02530, EC 4.4.1.5). Catalysed by lactoylglutathione lyase: gloA (C7M51_01184).
* Mannitol <=> D-Mannitol 1-phosphate. Protein N(pi)-phospho-L-histidine + Mannitol <=> Protein histidine + D-Mannitol 1-phosphate (R02704, EC 2.7.1.197). Catalysed by mannitol PTS system EIICBA or EIICB component: mtlA (C7M51_03650).
* beta-D-Fructose 6-phosphate <=> alpha-D-Glucose 6-phosphate. alpha-D-Glucose 6-phosphate <=> beta-D-Fructose 6-phosphate (R02740, EC 5.3.1.9). Catalysed by glucose-6-phosphate isomerase: pgi.
* 2-Deoxy-D-ribose 1-phosphate <=> 2-Deoxy-D-ribose 5-phosphate (R02749, EC 5.4.2.7). Catalysed by phosphopentomutase: deoB.
* 2-Deoxy-D-ribose 5-phosphate <=> D-Glyceraldehyde 3-phosphate. 2-Deoxy-D-ribose 5-phosphate <=> D-Glyceraldehyde 3-phosphate + Acetaldehyde (R01066, EC 4.1.2.4). Catalysed by deoxyribose-phosphate aldolase: deoC (C7M51_04291).
* 2-Deoxy-D-ribose 5-phosphate <=> Deoxyribose. 2-Deoxy-D-ribose 5-phosphate + ADP <=> Deoxyribose + ATP (R02750, EC 2.7.1.15). Catalysed by ribokinase: rbsK.
* 3-Oxoacyl-[acyl-carrier protein] <=> (3R)-3-Hydroxyacyl-[acyl-carrier protein]. (3R)-3-Hydroxyacyl-[acyl-carrier protein] + NADP+ <=> 3-Oxoacyl-[acyl-carrier protein] + NADPH + H+ (R02767, EC 1.1.1.100). Catalysed by 3-oxoacyl-[acyl-carrier protein] reductase: fabG_2, fabG_3, fabG_4.
* (3R)-3-Hydroxyacyl-[acyl-carrier protein] <=> trans-2,3-Dehydroacyl-[acyl-carrier protein]. (3R)-3-Hydroxyacyl-[acyl-carrier protein] <=> trans-2,3-Dehydroacyl-[acyl-carrier protein] + H2O (R10208, EC 4.2.1.59). Catalysed by 3-hydroxyacyl-[acyl-carrier protein] dehydratase / trans-2-decenoyl-[acyl-carrier protein] isomerase: fabA; 3-hydroxyacyl-[acyl-carrier-protein] dehydratase: fabZ_1.
* UDP-N-acetylmuramoyl-L-alanine <=> UDP-N-acetylmuramoyl-L-alanyl-D-glutamate. ATP + UDP-N-acetylmuramoyl-L-alanine + D-Glutamate <=> ADP + Orthophosphate + UDP-N-acetylmuramoyl-L-alanyl-D-glutamate (R02783, EC 6.3.2.9). Catalysed by UDP-N-acetylmuramoylalanine--D-glutamate ligase: murD (C7M51_00024).
* UDP-N-acetylmuramoyl-L-alanyl-gamma-D-glutamyl-L-lysine <=> UDPMurNAc(oyl-L-Ala-D-gamma-Glu-L-Lys-D-Ala-D-Ala). ATP + UDP-N-acetylmuramoyl-L-alanyl-gamma-D-glutamyl-L-lysine + D-Alanyl-D-alanine <=> ADP + Orthophosphate + UDPMurNAc(oyl-L-Ala-D-gamma-Glu-L-Lys-D-Ala-D-Ala) (R04573, EC 6.3.2.10). Catalysed by UDP-N-acetylmuramoyl-tripeptide--D-alanyl-D-alanine ligase: murF.
* UDPMurNAc(oyl-L-Ala-D-gamma-Glu-L-Lys-D-Ala-D-Ala) <=> MurAc(oyl-L-Ala-D-gamma-Glu-L-Lys-D-Ala-D-Ala)-diphospho-undecaprenol. UDPMurNAc(oyl-L-Ala-D-gamma-Glu-L-Lys-D-Ala-D-Ala) + di-trans,poly-cis-Undecaprenyl phosphate <=> UMP + MurAc(oyl-L-Ala-D-gamma-Glu-L-Lys-D-Ala-D-Ala)-diphospho-undecaprenol (R05629, EC 2.7.8.13). Catalysed by phospho-N-acetylmuramoyl-pentapeptide-transferase: mraY.
* MurAc(oyl-L-Ala-D-gamma-Glu-L-Lys-D-Ala-D-Ala)-diphospho-undecaprenol <=> Undecaprenyl-diphospho-N-acetylmuramoyl-(N-acetylglucosamine)-L-alanyl-gamma-D-glutamyl-L-lysyl-D-alanyl-D-alanine. MurAc(oyl-L-Ala-D-gamma-Glu-L-Lys-D-Ala-D-Ala)-diphospho-undecaprenol + UDP-N-acetyl-alpha-D-glucosamine <=> Undecaprenyl-diphospho-N-acetylmuramoyl-(N-acetylglucosamine)-L-alanyl-gamma-D-glutamyl-L-lysyl-D-alanyl-D-alanine + UDP (R05662, EC 2.4.1.227). Catalysed by UDP-N-acetylglucosamine--N-acetylmuramyl-(pentapeptide) pyrophosphoryl-undecaprenol N-acetylglucosamine transferase: murG.
* XTP <=> Xanthosine 5'-phosphate. XTP + H2O <=> Xanthosine 5'-phosphate + Diphosphate (R02720, EC 3.6.1.66). Catalysed by XTP/dITP diphosphohydrolase: C7M51_00321, rdgB.
* Pantetheine <=> Pantetheine 4'-phosphate. ATP + Pantetheine <=> ADP + Pantetheine 4'-phosphate (R02971, EC 2.7.1.33). Catalysed by type I pantothenate kinase: coaA.
* UDP-N-acetylmuramoyl-L-alanine <=> UDP-N-acetylmuramate. ATP + UDP-N-acetylmuramate + L-Alanine <=> ADP + Orthophosphate + UDP-N-acetylmuramoyl-L-alanine (R03193, EC 6.3.2.8). Catalysed by UDP-N-acetylmuramate--alanine ligase: murC (C7M51_00027).
* O-Acetyl-L-homoserine <=> L-Cystathionine. O-Acetyl-L-homoserine + L-Cysteine <=> L-Cystathionine + Acetate (R03217, EC 2.5.1.48). Catalysed by cystathionine gamma-synthase: metB.
* 2-Carboxy-2,5-dihydro-5-oxofuran-2-acetate <=> 2-Oxo-2,3-dihydrofuran-5-acetate. 2-Carboxy-2,5-dihydro-5-oxofuran-2-acetate <=> 2-Oxo-2,3-dihydrofuran-5-acetate + CO2 (R03470, EC 4.1.1.44). Catalysed by 4-carboxymuconolactone decarboxylase: C7M51_00228.
* 2',3'-Cyclic AMP <=> 3'-AMP. 2',3'-Cyclic AMP + H2O <=> 3'-AMP (R03537, EC 3.1.4.16). Catalysed by 2',3'-cyclic-nucleotide 2'-phosphodiesterase / 3'-nucleotidase: cpdB (C7M51_02865).
* 3'-AMP <=> Adenosine. 3'-AMP + H2O <=> Adenosine + Orthophosphate (R01562, EC 3.1.3.6). Catalysed by 2',3'-cyclic-nucleotide 2'-phosphodiesterase / 3'-nucleotidase: cpdB; 5'/3'-nucleotidase: surE.
* 2',3'-Cyclic UMP <=> 3'-UMP. 2',3'-Cyclic UMP + H2O <=> 3'-UMP (R03538, EC 3.1.4.16). Catalysed by 2',3'-cyclic-nucleotide 2'-phosphodiesterase / 3'-nucleotidase: cpdB.
* 3'-UMP <=> Uridine. 3'-UMP + H2O <=> Uridine + Orthophosphate (R01877, EC 3.1.3.6). Catalysed by 2',3'-cyclic-nucleotide 2'-phosphodiesterase / 3'-nucleotidase: cpdB; 5'/3'-nucleotidase: surE.
* Carbamate <=> Carbamoyl phosphate. ATP + Carbamate <=> ADP + Carbamoyl phosphate (R01395, EC 2.7.2.2, 6.3.5.5). Catalysed by carbamate kinase: arcC1; carbamoyl-phosphate synthase large subunit: carB; carbamoyl-phosphate synthase small subunit: carA.
* L-Selenocysteine <=> L-Alanine + Hydrogen selenide. L-Selenocysteine + Reduced acceptor <=> Hydrogen selenide + L-Alanine + Acceptor (R03599, EC 4.4.1.16). Catalysed by cysteine desulfurase / selenocysteine lyase: sufS (C7M51_01167).
* Hydrogen selenide <=> Selenophosphoric acid. ATP + Hydrogen selenide + H2O <=> AMP + Selenophosphoric acid + Orthophosphate (R03595, EC 2.7.9.3). Catalysed by selenide, water dikinase: selD (C7M51_01476).
* Selenophosphoric acid <=> L-Selenocysteinyl-tRNA(Sec). L-Seryl-tRNA(Sec) + Selenophosphoric acid <=> L-Selenocysteinyl-tRNA(Sec) + Orthophosphate (R08219, EC 2.9.1.1). Catalysed by L-seryl-tRNA(Ser) seleniumtransferase: dgaE (C7M51_02844), selA (C7M51_03636).
* Linoleate <=> Phosphatidylcholine. Phosphatidylcholine + H2O <=> 1-Acyl-sn-glycero-3-phosphocholine + Linoleate (R07064, EC 3.1.1.4). Catalysed by phospholipase A1/A2: pldA.
* Glutaminyl-tRNA <=> L-Glutamine. ATP + L-Glutamine + tRNA(Gln) <=> AMP + Diphosphate + Glutaminyl-tRNA (R03652, EC 6.1.1.18). Catalysed by glutaminyl-tRNA synthetase: glnS (C7M51_00542).
* Phylloquinone <=> Phylloquinol. Phylloquinone + NADH + H+ <=> Phylloquinol + NAD+ (R03816, EC 1.6.5.2). Catalysed by NAD(P)H dehydrogenase (quinone): kefF_2; NAD(P)H dehydrogenase (quinone): C7M51_00813; NAD(P)H dehydrogenase (quinone): qorB.
* 2',3'-Cyclic CMP <=> 3'-CMP. 2',3'-Cyclic CMP + H2O <=> 3'-CMP (R03929, EC 3.1.4.16). Catalysed by 2',3'-cyclic-nucleotide 2'-phosphodiesterase / 3'-nucleotidase: cpdB.
* 3'-CMP <=> Cytidine. 3'-CMP + H2O <=> Cytidine + Orthophosphate (R02370, EC 3.1.3.6). Catalysed by 2',3'-cyclic-nucleotide 2'-phosphodiesterase / 3'-nucleotidase: cpdB; 5'/3'-nucleotidase: surE.
* 3-Hydroxyisovaleryl-CoA <=> 3-Methylcrotonyl-CoA. 3-Hydroxyisovaleryl-CoA <=> 3-Methylcrotonyl-CoA + H2O (R04137, EC 4.2.1.17). Catalysed by 3-hydroxyacyl-CoA dehydrogenase / enoyl-CoA hydratase / 3-hydroxybutyryl-CoA epimerase: fadJ; 3-hydroxyacyl-CoA dehydrogenase / enoyl-CoA hydratase / 3-hydroxybutyryl-CoA epimerase / enoyl-CoA isomerase: fadB.
* Globoside <=> alpha-D-Galactosyl-(1->4)-beta-D-galactosyl-(1->4)-beta-D-glucosyl-(1<->1)-ceramide. alpha-D-Galactosyl-(1->4)-beta-D-galactosyl-(1->4)-beta-D-glucosyl-(1<->1)-ceramide + N-Acetyl-D-galactosamine <=> Globoside + H2O (R04184, EC 3.2.1.52). Catalysed by hexosaminidase: chb, C7M51_01211.
* (2S,3S)-3-Hydroxy-2-methylbutanoyl-CoA <=> 2-Methylacetoacetyl-CoA. (2S,3S)-3-Hydroxy-2-methylbutanoyl-CoA + NAD+ <=> 2-Methylacetoacetyl-CoA + NADH + H+ (R04203, EC 1.1.1.35). Catalysed by 3-hydroxyacyl-CoA dehydrogenase / enoyl-CoA hydratase / 3-hydroxybutyryl-CoA epimerase: fadJ; 3-hydroxyacyl-CoA dehydrogenase / enoyl-CoA hydratase / 3-hydroxybutyryl-CoA epimerase / enoyl-CoA isomerase: fadB.
* (2S,3S)-3-Hydroxy-2-methylbutanoyl-CoA <=> 2-Methylbut-2-enoyl-CoA. (2S,3S)-3-Hydroxy-2-methylbutanoyl-CoA <=> 2-Methylbut-2-enoyl-CoA + H2O (R04204, EC 4.2.1.17). Catalysed by 3-hydroxyacyl-CoA dehydrogenase / enoyl-CoA hydratase / 3-hydroxybutyryl-CoA epimerase: fadJ; 3-hydroxyacyl-CoA dehydrogenase / enoyl-CoA hydratase / 3-hydroxybutyryl-CoA epimerase / enoyl-CoA isomerase: fadB.
* N-Acetyl-D-galactosaminyl-(N-acetylneuraminyl)-D-galactosyl-D-glucosylceramide <=> GM3. N-Acetyl-D-galactosaminyl-(N-acetylneuraminyl)-D-galactosyl-D-glucosylceramide + H2O <=> GM3 + N-Acetyl-D-galactosamine (R04586, EC 3.2.1.52). Catalysed by hexosaminidase: chb, C7M51_01211.
* Phenylpropanoate <=> cis-3-(Carboxy-ethyl)-3,5-cyclo-hexadiene-1,2-diol. Phenylpropanoate + Oxygen + NADH + H+ <=> cis-3-(Carboxy-ethyl)-3,5-cyclo-hexadiene-1,2-diol + NAD+ (R06782, EC 1.14.12.19). Catalysed by 3-phenylpropionate/trans-cinnamate dioxygenase ferredoxin reductase component: andAa.
* L-Selenocysteine <=> L-Selenocystathionine. O-Phosphorylhomoserine + L-Selenocysteine <=> L-Selenocystathionine + Orthophosphate (R04944, EC 2.5.1.48). Catalysed by cystathionine gamma-synthase: metB.
* L-Selenocystathionine <=> Selenohomocysteine. L-Selenocystathionine + H2O <=> Selenohomocysteine + Ammonia + Pyruvate (R04941, EC 4.4.1.13). Catalysed by cysteine-S-conjugate beta-lyase: metC_1, metC_2.
* Selenohomocysteine <=> L-Selenomethionine. Selenohomocysteine + 5-Methyltetrahydropteroyltri-L-glutamate <=> L-Selenomethionine + Tetrahydropteroyltri-L-glutamate (R09365, EC 2.1.1.13, 2.1.1.14). Catalysed by 5-methyltetrahydrofolate--homocysteine methyltransferase: metH; 5-methyltetrahydropteroyltriglutamate--homocysteine methyltransferase: metE_2.
* L-Selenomethionine <=> Methaneselenol. L-Selenomethionine + H2O <=> Methaneselenol + Ammonia + 2-Oxobutanoate (R04770, EC 4.4.1.11). Catalysed by methionine-gamma-lyase: mdeA.
* L-Selenomethionine <=> Selenomethionyl-tRNA(Met). ATP + L-Selenomethionine + tRNA(Met) <=> AMP + Diphosphate + Selenomethionyl-tRNA(Met) (R04773, EC 6.1.1.10). Catalysed by methionyl-tRNA synthetase: metG (C7M51_01979).
* L-Selenocysteine <=> L-Selenocystathionine. O-Succinyl-L-homoserine + L-Selenocysteine <=> L-Selenocystathionine + Succinate (R04946, EC 2.5.1.48). Catalysed by cystathionine gamma-synthase: metB.
* GA2 <=> Lactosylceramide. GA2 + H2O <=> Lactosylceramide + N-Acetyl-D-galactosamine (R03492, EC 3.2.1.52). Catalysed by hexosaminidase: chb, C7M51_01211.
* 2',3'-Cyclic GMP <=> Guanosine 3'-phosphate. 2',3'-Cyclic GMP + H2O <=> Guanosine 3'-phosphate (R05135, EC 3.1.4.16). Catalysed by 2',3'-cyclic-nucleotide 2'-phosphodiesterase / 3'-nucleotidase: cpdB.
* Guanosine 3'-phosphate <=> Guanosine. Guanosine 3'-phosphate + H2O <=> Guanosine + Orthophosphate (R02148, EC 3.1.3.6). Catalysed by 2',3'-cyclic-nucleotide 2'-phosphodiesterase / 3'-nucleotidase: cpdB; 5'/3'-nucleotidase: surE.
* trans-3-Chloroallyl aldehyde <=> trans-3-Chloro-2-propene-1-ol. trans-3-Chloro-2-propene-1-ol + NAD+ <=> trans-3-Chloroallyl aldehyde + NADH + H+ (R05233, EC 1.1.1.1). Catalysed by S-(hydroxymethyl)glutathione dehydrogenase / alcohol dehydrogenase: frmA; acetaldehyde dehydrogenase / alcohol dehydrogenase: adhE_3; alcohol dehydrogenase, propanol-preferring: adhP.
* cis-3-Chloroallyl aldehyde <=> cis-3-Chloro-2-propene-1-ol. cis-3-Chloro-2-propene-1-ol + NAD+ <=> cis-3-Chloroallyl aldehyde + NADH + H+ (R05234, EC 1.1.1.1). Catalysed by S-(hydroxymethyl)glutathione dehydrogenase / alcohol dehydrogenase: frmA; acetaldehyde dehydrogenase / alcohol dehydrogenase: adhE_3; alcohol dehydrogenase, propanol-preferring: adhP.
* cis-2-Chloro-4-carboxymethylenebut-2-en-1,4-olide <=> 2-Chloromaleylacetate. cis-2-Chloro-4-carboxymethylenebut-2-en-1,4-olide + H2O <=> 2-Chloromaleylacetate (R05511, EC 3.1.1.45). Catalysed by carboxymethylenebutenolidase: clcD.
* D-Galactarate <=> 5-Dehydro-4-deoxy-D-glucarate. D-Galactarate <=> 5-Dehydro-4-deoxy-D-glucarate + H2O (R05608, EC 4.2.1.42). Catalysed by galactarate dehydratase: garD (C7M51_02553).
* Reduced riboflavin <=> Riboflavin. Reduced riboflavin + NADP+ <=> Riboflavin + NADPH + H+ (R05707, EC 1.5.1.41). Catalysed by NAD(P)H-flavin reductase: fre.
* L-Allothreonine <=> Glycine. L-Allothreonine <=> Glycine + Acetaldehyde (R06171, EC 4.1.2.48). Catalysed by threonine aldolase: ltaE.
* 1-(1-Alkenyl)-sn-glycero-3-phosphoethanolamine <=> O-1-Alk-1-enyl-2-acyl-sn-glycero-3-phosphoethanolamine. O-1-Alk-1-enyl-2-acyl-sn-glycero-3-phosphoethanolamine + H2O <=> 1-(1-Alkenyl)-sn-glycero-3-phosphoethanolamine + Carboxylate (R07379, EC 3.1.1.4). Catalysed by phospholipase A1/A2: pldA.
* 4-Fluoromuconolactone <=> 2-Maleylacetate. 4-Fluoromuconolactone + H2O <=> 2-Maleylacetate + Hydrofluoric acid (R08121, EC 3.1.1.45). Catalysed by carboxymethylenebutenolidase: clcD.
* N-Acetyl-D-galactosamine <=> N-Acetyl-D-galactosamine 6-phosphate. N-Acetyl-D-galactosamine + Protein N(pi)-phospho-L-histidine <=> N-Acetyl-D-galactosamine 6-phosphate + Protein histidine (R08366, EC 2.7.1.-). Catalysed by N-acetylgalactosamine PTS system EIIA component: manX_2 (C7M51_03027); N-acetylgalactosamine PTS system EIIB component: manX_1 (C7M51_03024); N-acetylgalactosamine PTS system EIIC component: agaC_1 (C7M51_03025); N-acetylgalactosamine PTS system EIID component: manZ_1 (C7M51_03026).
* N-Acetyl-D-galactosamine 6-phosphate <=> D-Galactosamine 6-phosphate. N-Acetyl-D-galactosamine 6-phosphate + H2O <=> D-Galactosamine 6-phosphate + Acetate (R05168, EC 3.5.1.-). Catalysed by N-acetylgalactosamine-6-phosphate deacetylase: nagA_2 (C7M51_03028).
* D-Galactosamine <=> D-Galactosamine 6-phosphate. D-Galactosamine + Protein N(pi)-phospho-L-histidine <=> D-Galactosamine 6-phosphate + Protein histidine (R08367, EC 2.7.1.-). Catalysed by N-acetylgalactosamine PTS system EIIA component: manX_2.
* Ethanol <=> Acetaldehyde. Ethanol + Ubiquinone <=> Acetaldehyde + Ubiquinol (R09479, EC 1.1.5.5). Catalysed by alcohol dehydrogenase (quinone), cytochrome c subunit: C7M51_03047.
* Reduced riboflavin <=> Riboflavin. Reduced riboflavin + NAD+ <=> Riboflavin + NADH + H+ (R09750, EC 1.5.1.41). Catalysed by NAD(P)H-flavin reductase: fre.
* 1D-chiro-Inositol <=> 1-Keto-D-chiro-inositol. 1D-chiro-Inositol + NAD+ <=> 1-Keto-D-chiro-inositol + NADH + H+ (R09951, EC 1.1.1.369). Catalysed by myo-inositol 2-dehydrogenase / D-chiro-inositol 1-dehydrogenase: iolG_1, iolG_2.
* 1-Keto-D-chiro-inositol <=> 2,4,6/3,5-Pentahydroxycyclohexanone (R09952, EC 5.3.99.11). Catalysed by 2-keto-myo-inositol isomerase: iolI (C7M51_03761).
* Linamarin <=> Acetone cyanohydrin. Linamarin + H2O <=> Acetone cyanohydrin + beta-D-Glucose (R10040, EC 3.2.1.21). Catalysed by beta-glucosidase: C7M51_00488, C7M51_00646, bglB_1, C7M51_02431.
* Biotin sulfoxide <=> Biotin. Biotin sulfoxide + NADPH + H+ <=> Biotin + NADP+ + H2O (R10127, EC 1.-.-.-). Catalysed by biotin/methionine sulfoxide reductase: dorA (C7M51_02596).
* Propane-1,2-diol <=> Hydroxyacetone. Propane-1,2-diol + NAD+ <=> Hydroxyacetone + NADH + H+ (R10717, EC 1.1.1.6). Catalysed by glycerol dehydrogenase: gldA.
* L-Allothreonine <=> L-2-Amino-3-oxobutanoic acid. L-Allothreonine + NADP+ <=> L-2-Amino-3-oxobutanoic acid + NADPH + H+ (R10851, EC 1.1.1.381). Catalysed by 3-hydroxy acid dehydrogenase / malonic semialdehyde reductase: ydfG.
* (S)-2-Aminobutanoate <=> 2-Oxobutanoate. (S)-2-Aminobutanoate + 2-Oxoglutarate <=> 2-Oxobutanoate + L-Glutamate (R10991, EC 2.6.1.42). Catalysed by branched-chain amino acid aminotransferase: ilvE.
* (S)-2-Aminobutanoate <=> gamma-L-Glutamyl-L-2-aminobutyrate. ATP + L-Glutamate + (S)-2-Aminobutanoate <=> ADP + Orthophosphate + gamma-L-Glutamyl-L-2-aminobutyrate (R10993, EC 6.3.2.2). Catalysed by glutamate---cysteine ligase: gshA.
* gamma-L-Glutamyl-L-2-aminobutyrate <=> Ophthalmate. ATP + gamma-L-Glutamyl-L-2-aminobutyrate + Glycine <=> ADP + Orthophosphate + Ophthalmate (R10994, EC 6.3.2.3). Catalysed by glutathione synthase: gshB.
* H. pylori KDO2-lipid IVA <=> Stearoyl-KDO2-lipid IVA. Octadecanoyl-[acyl-carrier protein] + H. pylori KDO2-lipid IVA <=> Stearoyl-KDO2-lipid IVA + Acyl-carrier protein (R12193, EC 2.3.1.-). Catalysed by Kdo2-lipid IVA lauroyltransferase/acyltransferase: lpxL.
* Acyl-[acyl-carrier protein] <=> Acyl phosphate. Acyl-[acyl-carrier protein] + Orthophosphate <=> Acyl phosphate + Acyl-carrier protein (R12240, EC 2.3.1.274). Catalysed by phosphate acyltransferase: plsX (C7M51_00902).
* Daidzin <=> Daidzein. Daidzin + H2O <=> Daidzein + beta-D-Glucose (R13051, EC 3.2.1.21). Catalysed by beta-glucosidase: C7M51_00488, C7M51_00646, bglB_1, C7M51_02431.
* Acyl-[acyl-carrier protein] + Malonyl-[acyl-carrier protein] <=> 3-Oxoacyl-[acyl-carrier protein] + CO2 + Acyl-carrier protein (R02768, EC 2.3.1.179, 2.3.1.41). Catalysed by 3-oxoacyl-[acyl-carrier-protein] synthase I: C7M51_01535, fabB; 3-oxoacyl-[acyl-carrier-protein] synthase II: fabF_5.

Other genes on the map:
* cydX (C7M51_00575): Cytochrome bd-I ubiquinol oxidase subunit X [K00424; EC 7.1.1.7]
* atpB (C7M51_03472): ATP synthase subunit a [K02108]
* atpF (C7M51_03474): ATP synthase subunit b [K02109]
* atpE (C7M51_03473): ATP synthase subunit c [K02110]
* atpA (C7M51_03476): ATP synthase subunit alpha [K02111; EC 7.1.2.2, 7.2.2.1]
* atpD (C7M51_03478): ATP synthase subunit beta [K02112; EC 7.1.2.2, 7.2.2.1]
* atpH (C7M51_03475): ATP synthase subunit delta [K02113]
* atpC (C7M51_03479): ATP synthase epsilon chain [K02114]
* atpG (C7M51_03477): ATP synthase gamma chain [K02115]
* cyoC (C7M51_00398): Cytochrome bo(3) ubiquinol oxidase subunit 3 [K02299]
* cyoD (C7M51_00397): Cytochrome bo(3) ubiquinol oxidase subunit 4 [K02300]
* nagB (C7M51_00540): Glucosamine-6-phosphate deaminase [K02564; EC 3.5.99.6]
* rfaC (C7M51_03385): Lipopolysaccharide heptosyltransferase 1 [K02841; EC 2.4.99.23]
* rfaF (C7M51_03384): ADP-heptose--LPS heptosyltransferase 2 [K02843; EC 2.4.99.24]
* mshA_2 (C7M51_03394): D-inositol 3-phosphate glycosyltransferase [K02844; EC 2.4.1.-]
* rfaL (C7M51_03387): O-antigen ligase [K02847; EC 2.4.99.26]
* rfaQ (C7M51_03392): Lipopolysaccharide core heptosyltransferase RfaQ [K02849; EC 2.4.99.25]
* torY (C7M51_01925): Cytochrome c-type protein TorY [K03532]
* ftsI_1 (C7M51_00020): Peptidoglycan D,D-transpeptidase FtsI [K03587; EC 3.4.16.4]
* ftsI_2 (C7M51_02595): Peptidoglycan D,D-transpeptidase FtsI [K03587; EC 3.4.16.4]
* mtgA (C7M51_04015): Biosynthetic peptidoglycan transglycosylase [K03814; EC 2.4.99.28]
* ndh (C7M51_00927): NADH dehydrogenase [K03885; EC 1.6.5.9]
* mrcB (C7M51_00110): Penicillin-binding protein 1B [K05365; EC 2.4.99.28, 3.4.16.4]
* mrcA (C7M51_03853): Penicillin-binding protein 1A [K05366; EC 2.4.99.28, 3.4.16.4]
* pbpC (C7M51_02352): Penicillin-binding protein 1C [K05367; EC 2.4.99.28]
* mrdA (C7M51_00512): Peptidoglycan D,D-transpeptidase MrdA [K05515; EC 3.4.16.4]
* dacA (C7M51_00509): D-alanyl-D-alanine carboxypeptidase DacA [K07258; EC 3.4.16.4]
* dacC (C7M51_00695): D-alanyl-D-alanine carboxypeptidase DacC [K07258; EC 3.4.16.4]
* dacD (C7M51_01842): D-alanyl-D-alanine carboxypeptidase DacD [K07258; EC 3.4.16.4]
* dacB (C7M51_04043): D-alanyl-D-alanine carboxypeptidase DacB [K07259; EC 3.4.16.4, 3.4.21.-]
* C7M51_04071: hypothetical protein [K24843]

Modules complete in this genome:
* Valine/isoleucine biosynthesis, pyruvate => valine / 2-oxobutanoate => isoleucine (M00019)
* Serine biosynthesis, glycerate-3P => serine (M00020)
* Cysteine biosynthesis, serine => cysteine (M00021)
* Shikimate pathway, phosphoenolpyruvate + erythrose-4P => chorismate (M00022)
* Tryptophan biosynthesis, chorismate => tryptophan (M00023)
* Phenylalanine biosynthesis, chorismate => phenylpyruvate => phenylalanine (M00024)
* Tyrosine biosynthesis, chorismate => HPP => tyrosine (M00025)
* Riboflavin biosynthesis, plants and bacteria, GTP => riboflavin/FMN/FAD (M00125)
* Tetrahydrofolate biosynthesis, GTP => THF (M00126)
* Fumarate reductase, prokaryotes (M00150)
* C10-C20 isoprenoid biosynthesis, bacteria (M00364)
* Histidine biosynthesis, PRPP => histidine (M00026)
* Ornithine biosynthesis, glutamate => ornithine (M00028)
* Thiamine biosynthesis, prokaryotes, AIR (+ DXP/tyrosine) => TMP/TPP (M00127)
* De novo purine biosynthesis, PRPP + glutamine => IMP (M00048)
* Adenine ribonucleotide biosynthesis, IMP => ADP,ATP (M00049)
* Guanine ribonucleotide biosynthesis, IMP => GDP,GTP (M00050)
* De novo pyrimidine biosynthesis, glutamine (+ PRPP) => UMP (M00051)
* Pyrimidine ribonucleotide biosynthesis, UMP => UDP/UTP,CDP/CTP (M00052)
* Deoxyribonucleotide biosynthesis, ADP/GDP/CDP/UDP => dATP/dGTP/dCTP/dUTP (M00053)
* beta-Oxidation, acyl-CoA synthesis (M00086)
* Polyamine biosynthesis, arginine => agmatine => putrescine => spermidine (M00133)
* KDO2-lipid A biosynthesis, Raetz pathway, LpxL-LpxM type (M00060)
* Glucuronate degradation, glucuronate => pyruvate + glyceraldehyde-3P (M00061)
* CMP-KDO biosynthesis, ribulose-5P => CMP-KDO (M00063)
* ADP-LDmanHep biosynthesis, sedoheptulose-7P => ADP-LDmanHep (M00064)
* C1-unit interconversion, prokaryotes (M00140)
* Cytochrome bd ubiquinol oxidase (M00153)
* Histidine degradation, histidine => N-formiminoglutamate => glutamate (M00045)
* NADH:quinone oxidoreductase, prokaryotes (M00144)
* Succinate dehydrogenase, prokaryotes (M00149)
* Citrate cycle, first carbon oxidation, oxaloacetate => 2-oxoglutarate (M00010)
* Citrate cycle, second carbon oxidation, 2-oxoglutarate => oxaloacetate (M00011)
* Glycolysis, core module involving three-carbon compounds (M00002)
* Gluconeogenesis, oxaloacetate => fructose-6P (M00003)
* Pentose phosphate pathway (Pentose phosphate cycle) (M00004)
* PRPP biosynthesis, ribose-5P => PRPP (M00005)
* Pentose phosphate pathway, oxidative phase, glucose-6P => ribulose-5P (M00006)
* Glycolysis (Embden-Meyerhof pathway), glucose => pyruvate (M00001)
* NAD biosynthesis, aspartate => quinolinate => NAD (M00115)
* Menaquinone biosynthesis, chorismate (+ polyprenyl-PP) => menaquinol (M00116)
* Ubiquinone biosynthesis, prokaryotes, chorismate (+ polyprenyl-PP) => ubiquinol (M00117)
* Glutathione biosynthesis, glutamate => glutathione (M00118)
* Pantothenate biosynthesis, valine/L-aspartate => pantothenate (M00119)
* Pentose phosphate pathway, non-oxidative phase, fructose-6P => ribose-5P (M00007)
* Citrate cycle (TCA cycle, Krebs cycle) (M00009)
* Proline biosynthesis, glutamate => proline (M00015)
* Lysine biosynthesis, succinyl-DAP pathway, aspartate => lysine (M00016)
* Methionine biosynthesis, aspartate => homoserine => methionine (M00017)
* Threonine biosynthesis, aspartate => homoserine => threonine (M00018)
* Coenzyme A biosynthesis, pantothenate => CoA (M00120)
* Heme biosynthesis, plants and bacteria, glutamate => heme (M00121)
* Biotin biosynthesis, pimeloyl-ACP/CoA => biotin (M00123)
* Pyridoxal phosphate biosynthesis, erythrose-4P => pyridoxal-P (M00124)
* C5 isoprenoid biosynthesis, non-mevalonate pathway (M00096)
* Lycopene biosynthesis, geranylgeranyl-PP => lycopene (M00097)
* Assimilatory sulfate reduction, sulfate => H2S (M00176)
* UDP-Glc biosynthesis, Glc => UDP-Glc (M00549)
* Galactonate degradation, De Ley-Doudoroff pathway, galactonate => glycerate-3P (M00552)
* Glycine cleavage system (M00621)
* Galactose degradation, Leloir pathway, galactose => alpha-D-glucose-1P (M00632)
* Cytochrome o ubiquinol oxidase (M00417)
* UDP-Gal biosynthesis, Gal => UDP-Gal (M00554)
* Dissimilatory nitrate reduction, nitrate => ammonia (M00530)
* Trehalose biosynthesis, D-glucose-1P => trehalose (M00565)
* Isoleucine biosynthesis, threonine => 2-oxobutanoate => isoleucine (M00570)
* Pimeloyl-ACP biosynthesis, BioC-BioH pathway, malonyl-ACP => pimeloyl-ACP (M00572)
* Galacturonate degradation, bacteria, galacturonate => pyruvate + glyceraldehyde-3P (M00631)
* F-type ATPase, prokaryotes and chloroplasts (M00157)
* Phosphate acetyltransferase-acetate kinase pathway, acetyl-CoA => acetate (M00579)
* Leucine biosynthesis, 2-oxoisovalerate => 2-oxoisocaproate (M00432)
* Fatty acid biosynthesis, initiation (M00082)
* Fatty acid biosynthesis, elongation (M00083)
* CAM (Crassulacean acid metabolism), dark (M00168)
* Pyruvate oxidation, pyruvate => acetyl-CoA (M00307)
* beta-Oxidation (M00087)
* Phosphatidylethanolamine (PE) biosynthesis, PA => PS => PE (M00093)
* Arginine biosynthesis, ornithine => arginine (M00844)
* Siroheme biosynthesis, glutamyl-tRNA => siroheme (M00846)
* Glycogen degradation, glycogen => glucose-6P (M00855)
* dTDP-L-Rha biosynthesis, Glc-1P => dTDP-L-Rha (M00793)
* Glycogen biosynthesis, glucose-1P => glycogen/starch (M00854)
* Arginine succinyltransferase pathway, arginine => glutamate (M00879)
* Lipoic acid biosynthesis, plants and bacteria, octanoyl-ACP => dihydrolipoyl-E2/H (M00881)
* Molybdenum cofactor biosynthesis, GTP => molybdenum cofactor (M00880)
* Pyrimidine deoxyribonucleotide biosynthesis, UDP => dTTP (M00938)
* Proline degradation, proline => glutamate (M00970)
* UDP-GlcNAc biosynthesis, prokaryotes, Fru-6P => UDP-GlcNAc (M00909)
* Thiamine salvage pathway, HMP/HET => TMP (M00899)
* Ubiquinone biosynthesis, O2-independent, prokaryotes, chorismate (+ polyprenyl-PP) => ubiquinol (M00989)
* UDP-MurNAc biosynthesis, Fru-6P => UDP-MurNAc (M00995)
* PreQ1 biosynthesis, GTP => 7-Aminomethyl-7-deazaguanine (M00988)
* UDP-GlcA/GalA biosynthesis, UDP-Glc => UDP-GlcA => UDP-GalA (M00999)
* UDP-ManNAcA biosynthesis, UDP-GlcNAc => UDP-ManNAcA (M01014)
* UDP-Galf biosynthesis, UDP-Glc => UDP-Galf (M01004)
* dTDP-D-Fuc4NAc biosynthesis, Glc-1P => dTDP-D-Fuc4NAc (M01025)
* Zeaxanthin biosynthesis, lycopene => beta-carotene => zeaxanthin (M01045)
